One subsystem of AGORA2 Streptococcus agalactiae GB00888, a genome-scale metabolic model of Streptococcus agalactiae GB00888, version 2.01: 15 reactions and 20 genes.

1. D-Arabinonate hydro-lyase
   D-Arabinonate ⇌ 2-Dehydro-3-deoxy-D-xylonate + Water  (cytosol)
   Genes: WP_001270884.1

2. L-arabinitol:NADP oxidoreductase, EC 1.1.1.21
   L-arabinitol + Nicotinamide adenine dinucleotide phosphate ⇌ L-arabinose + proton + Nicotinamide adenine dinucleotide phosphate - reduced  (cytosol)
   Genes: SAG0346_RS117135

3. L-arabinose isomerase, EC 5.3.1.4
   L-arabinose ⇌ L-Ribulose  (cytosol)
   Genes: SAG0346_RS114060 or SAG0346_RS113890 or WP_001294263.1

4. ATP:D-galacturonate 1-phosphotransferase
   ATP + D-Galacturonate ⇌ ADP + D-Galacturonate 1-phosphate  (cytosol)
   Genes: udk

5. glucuronate isomerase (D-glucuronate), EC 5.3.1.12
   D-glucuronate ⇌ D-Fructuronate  (cytosol)
   Genes: WP_000143784.1 or SAG0346_RS116055

6. Mannonate oxidoreductase, EC 1.1.1.57
   D-Mannonate + Nicotinamide adenine dinucleotide ⇌ D-Fructuronate + proton + Nicotinamide adenine dinucleotide - reduced  (cytosol)
   Genes: SAG0346_RS116045

7. glucuronate isomerase (D-galacturonate), EC 5.3.1.12
   D-Galacturonate ⇌ D-Tagaturonate  (cytosol)
   Genes: WP_000143784.1 or SAG0346_RS116055

8. D-mannonate hydrolyase, EC 4.2.1.8
   D-Mannonate → 2-Dehydro-3-deoxy-D-gluconate + Water  (cytosol)
   Genes: SAG0346_RS116050 or WP_000426050.1

9. 2-dehydro-3-deoxygluconokinase, EC 2.7.1.178, 2.7.1.45
   2-Dehydro-3-deoxy-D-gluconate + ATP → 2-Dehydro-3-deoxy-D-gluconate 6-phosphate + ADP + proton  (cytosol)
   Genes: SAG0346_RS116075 or SAG0346_RS115390

10. L-ribulose-5-phosphate 3-epimerase, EC 5.1.3.22, 5.-.-.-
   L-Ribulose 5-phosphate ⇌ L-Xylulose 5-phosphate  (cytosol)
   Genes: 1154937.3.852_38.peg

11. L-ribulose-phosphate 4-epimerase, EC 5.1.3.4
   L-Ribulose 5-phosphate ⇌ D-xylulose 5-phosphate(2-)  (cytosol)
   Genes: WP_001129979.1 or SAG0346_RS116510

12. Rhamnulose-1-phosphate aldolase (xylulose-1-phosphate), EC 4.1.2.19
   L-Xylulose 1-phosphate → Dihydroxyacetone phosphate + glycolaldehyde  (cytosol)
   Genes: SAG0346_RS116455

13. UDP galactose:undecaprenyl-phosphate galactose phosphotransferase
   Undecaprenyl phosphate + UDP-D-galactose(2-) ⇌ alpha-D-Galactosyl-diphosphoundecaprenol + UMP  (cytosol)
   Genes: SAG0346_RS110900

14. UDP-glucose 4,6-hydro-lyase (UDP-4-dehydro-6-deoxy-D-glucose-forming)
   UDPglucose ⇌ Water + UDP-4-dehydro-6-deoxy-D-glucose  (cytosol)
   Genes: SAG0346_RS116050 or WP_000426050.1

15. xylose isomerase, EC 5.3.1.5
   aldehydo-D-xylose ⇌ D-xylulose  (cytosol)
   Genes: SAG0346_RS117460 or QOR44_RS02235

Genes: WP_001270884.1, SAG0346_RS117135, SAG0346_RS114060, SAG0346_RS113890, WP_001294263.1, SAG0346_RS116075, SAG0346_RS115390, udk, WP_000143784.1, SAG0346_RS116055, SAG0346_RS116045, SAG0346_RS116050, WP_000426050.1, 1154937.3.852_38.peg, WP_001129979.1, SAG0346_RS116510, SAG0346_RS116455, SAG0346_RS110900, SAG0346_RS117460, QOR44_RS02235

Subsystem: Pentose and glucuronate interconversions